KBase model GCF_000473995.1: Fructose and mannose metabolism
Organism: Clostridium saccharobutylicum DSM 13864
4 reactions and 7 genes.
The model file names no subsystems; reactions are grouped by the subsystem or pathway that their identifiers have in BiGG, VMH, KEGG or MetaCyc, so a group may be only a fragment of its pathway.

reaction | equation | compartment | EC | gene rule | PMID
ATP:D-fructose-1-phosphate 6-phosphotransferase | ATP + D-fructose-1-phosphate <=> ADP + H+ + D-fructose-1,6-bisphosphate | cytosol | 2.7.1.56 | CLSA_RS19760 and pfkB | -
D-Fructose 1-phosphate D-glyceraldehyde-3-phosphate-lyase | D-fructose-1-phosphate <=> Glycerone-phosphate + D-Glyceraldehyde | cytosol | 4.1.2.13 | fba | -
D-Mannose 6-phosphate 1,6-phosphomutase | D-mannose-6-phosphate <=> D-Mannose1-phosphate | cytosol | 5.4.2.8 | CLSA_RS05995 and CLSA_RS20320 | -
GDP:D-mannose-1-phosphate guanylyltransferase | GDP + D-Mannose1-phosphate <=> Phosphate + GDP-mannose | cytosol | 2.7.7.22 | CLSA_RS01715 and CLSA_RS20380 | -